AGORA2 Streptococcus mutans TCI 243: Urea cycle
Organism: Streptococcus mutans TCI 243
7 reactions and 8 genes.

- Acetyl-CoA + L-glutamate -> N-acetyl-L-glutamate(2-) + CoA + H+ in the cytosol. N-acetylglutamate synthase (EC 2.3.1.1), encoded by KAO_RS0102945.
- 2-acetamido-5-oxopentanoate + NADP+ + phosphate <-> N-acetyl-L-gamma-glutamyl phosphate(3-) + H+ + NADPH in the cytosol. N-acetyl-g-glutamyl-phosphate reductase (EC 1.2.1.38), encoded by KAO_RS0102940 or argC.
- L-Glutamate 5-semialdehyde -> 1-Pyrroline-5-carboxylate + H2O + H+ in the cytosol. L-Glutamate 5-Semialdehyde Dehydratase (Spontaneous), no gene assigned.
- L-arginine + Glycine <-> guanidinoacetic acid + Ornithine in the cytosol. Glycine Amidinotransferase, Cytosolic (EC 2.1.4.1), encoded by KAO_RS0102165.
- Carbamoyl phosphate + Ornithine <-> L-citrulline + H+ + phosphate in the cytosol. ornithine carbamoyltransferase (EC 2.1.3.3), encoded by KAO_RS0102505 or WP_002279798.1.
- H+ + Ornithine -> CO2 + Putrescine in the cytosol. Ornithine Decarboxylase (EC 4.1.1.17), encoded by KAO_RS0107755 or WP_019319434.1.
- S-Adenosylmethioninamine + Putrescine -> 5-Methylthioadenosine + H+ + Spermidine in the cytosol. Spermidine Synthase (EC 2.5.1.16), no gene assigned.

Genes: KAO_RS0102945, KAO_RS0102940, argC, KAO_RS0102165, KAO_RS0102505, WP_002279798.1, KAO_RS0107755, WP_019319434.1